# Amino sugar and nucleotide sugar metabolism - Stenotrophomonas sp. SBJS02
KEGG pathway stej00520
Organism: Stenotrophomonas sp. SBJS02 (Prokaryotes > Bacteria > other Gammaproteobacteria > Stenotrophomonas)
The steps and any description are KEGG's general ones. This genome's genes are matched to them by orthology.
Class: Metabolism > Glycan biosynthesis and metabolism

UDP-MurNAc biosynthesis, anhMurNAc => UDP-MurNAc (module M00996, complete in this genome)
(1) 1,6-Anhydro-N-acetyl-beta-muramate => N-Acetylmuramic acid 6-phosphate. ATP + 1,6-Anhydro-N-acetyl-beta-muramate + H2O <=> ADP + N-Acetylmuramic acid 6-phosphate (R12755, EC 2.7.1.170). Catalysed by anhydro-N-acetylmuramic acid kinase: FQS62_001675.
(2) N-Acetylmuramic acid 6-phosphate => N-Acetylmuramate. N-Acetylmuramic acid 6-phosphate + H2O <=> N-Acetylmuramate + Orthophosphate (R11785, EC 3.1.3.105). Catalysed by N-acetyl-D-muramate 6-phosphate phosphatase: FQS62_015325.
(3) N-Acetylmuramate => N-Acetylmuramic acid alpha-1-phosphate. N-Acetylmuramate + ATP <=> N-Acetylmuramic acid alpha-1-phosphate + ADP (R11024, EC 2.7.1.221). Catalysed by N-acetylmuramate 1-kinase: FQS62_005275.
(4) N-Acetylmuramic acid alpha-1-phosphate => UDP-N-acetylmuramate. N-Acetylmuramic acid alpha-1-phosphate + UTP <=> UDP-N-acetylmuramate + Diphosphate (R11025, EC 2.7.7.99). Catalysed by N-acetyl-alpha-D-muramate 1-phosphate uridylyltransferase: FQS62_005270.

UDP-Glc biosynthesis, Glc => UDP-Glc (module M00549, complete in this genome)
(1) alpha-D-Glucose => alpha-D-Glucose 6-phosphate. ATP + alpha-D-Glucose <=> ADP + alpha-D-Glucose 6-phosphate (R01786, EC 2.7.1.2). Catalysed by glucokinase: glk (FQS62_008645), FQS62_009995, FQS62_018925.
(2) alpha-D-Glucose 6-phosphate <=> D-Glucose 1-phosphate. D-Glucose 1-phosphate <=> alpha-D-Glucose 6-phosphate (R00959, EC 5.4.2.2). Catalysed by phosphomannomutase / phosphoglucomutase: FQS62_001615, FQS62_002840.
(3) D-Glucose 1-phosphate <=> UDP-glucose. UTP + D-Glucose 1-phosphate <=> Diphosphate + UDP-glucose (R00289, EC 2.7.7.9). Catalysed by UTP--glucose-1-phosphate uridylyltransferase: galU (FQS62_009345).

GDP-Man biosynthesis, Fru-6P => GDP-Man (module M01000, complete in this genome)
(1) D-Fructose 6-phosphate <=> D-Mannose 6-phosphate. D-Mannose 6-phosphate <=> D-Fructose 6-phosphate (R00772, EC 5.3.1.8). Catalysed by mannose-1-phosphate guanylyltransferase / mannose-6-phosphate isomerase: FQS62_002835.
(2) D-Mannose 6-phosphate <=> D-Mannose 1-phosphate (R01818, EC 5.4.2.8). Catalysed by phosphomannomutase / phosphoglucomutase: FQS62_001615, FQS62_002840.
(3) D-Mannose 1-phosphate <=> GDP-mannose. GTP + D-Mannose 1-phosphate <=> Diphosphate + GDP-mannose (R00885, EC 2.7.7.13). Catalysed by mannose-1-phosphate guanylyltransferase / mannose-6-phosphate isomerase: FQS62_002835.

UDP-MurNAc biosynthesis, Fru-6P => UDP-MurNAc (module M00995, partly present)
(1) D-Fructose 6-phosphate => D-Glucosamine 6-phosphate. L-Glutamine + D-Fructose 6-phosphate <=> L-Glutamate + D-Glucosamine 6-phosphate (R00768, EC 2.6.1.16). Catalysed by glutamine---fructose-6-phosphate transaminase (isomerizing): glmS (FQS62_019315).
(2) D-Glucosamine 6-phosphate <=> alpha-D-Glucosamine 1-phosphate. alpha-D-Glucosamine 1-phosphate <=> D-Glucosamine 6-phosphate (R02060, EC 5.4.2.10). Catalysed by phosphoglucosamine mutase: glmM (FQS62_015845).
(3) alpha-D-Glucosamine 1-phosphate => N-Acetyl-alpha-D-glucosamine 1-phosphate. Reaction R05332. No gene is listed for this step.
(4) N-Acetyl-alpha-D-glucosamine 1-phosphate => UDP-N-acetyl-alpha-D-glucosamine. Reaction R00416. No gene is listed for this step.
(5) UDP-N-acetyl-alpha-D-glucosamine => UDP-N-acetyl-3-(1-carboxyvinyl)-D-glucosamine. Phosphoenolpyruvate + UDP-N-acetyl-alpha-D-glucosamine <=> UDP-N-acetyl-3-(1-carboxyvinyl)-D-glucosamine + Orthophosphate (R00660, EC 2.5.1.7). Catalysed by UDP-N-acetylglucosamine 1-carboxyvinyltransferase: murA (FQS62_005210).
(6) UDP-N-acetyl-3-(1-carboxyvinyl)-D-glucosamine => UDP-N-acetylmuramate. UDP-N-acetylmuramate + NAD+ <=> UDP-N-acetyl-3-(1-carboxyvinyl)-D-glucosamine + NADH + H+ (R03191, EC 1.3.1.98). Catalysed by UDP-N-acetylmuramate dehydrogenase: murB (FQS62_009680). Alternatively: UDP-N-acetylmuramate + NADP+ <=> UDP-N-acetyl-3-(1-carboxyvinyl)-D-glucosamine + NADPH + H+ (R03192, EC 1.3.1.98). Catalysed by UDP-N-acetylmuramate dehydrogenase: murB.

Further reactions
- N-Acetyl-D-glucosamine => N-Acetyl-D-glucosamine 6-phosphate. ATP + N-Acetyl-D-glucosamine <=> ADP + N-Acetyl-D-glucosamine 6-phosphate (R01201, EC 2.7.1.59). Catalysed by N-acetylglucosamine kinase: FQS62_020885.
- UDP-glucuronate <=> UDP-D-galacturonate (R01385, EC 5.1.3.6). Catalysed by UDP-glucuronate 4-epimerase: FQS62_021775.
- UDP-glucose <=> UDP-alpha-D-galactose (R00291, EC 5.1.3.2). Catalysed by UDP-glucose 4-epimerase: galE (FQS62_009710).
- UDP-N-acetyl-alpha-D-glucosamine <=> UDP-N-acetyl-D-mannosamine (R00420, EC 5.1.3.14). Catalysed by UDP-N-acetylglucosamine 2-epimerase (non-hydrolysing): wecB (FQS62_003085).
- Chitin => N-Acetyl-D-glucosamine. Chitin + H2O <=> N-Acetyl-D-glucosamine + Chitin (R01206, EC 3.2.1.14). Catalysed by chitinase: FQS62_002970, FQS62_015685.
- N-Acetyl-D-glucosamine 6-phosphate => D-Glucosamine 6-phosphate. N-Acetyl-D-glucosamine 6-phosphate + H2O <=> D-Glucosamine 6-phosphate + Acetate (R02059, EC 3.5.1.25). Catalysed by N-acetylglucosamine-6-phosphate deacetylase: nagA (FQS62_018905), nagA (FQS62_020900).
- N-Acetyl-D-glucosamine => N-Acetyl-alpha-D-glucosamine 1-phosphate. N-Acetyl-D-glucosamine + ATP <=> N-Acetyl-alpha-D-glucosamine 1-phosphate + ADP (R08968, EC 2.7.1.162, 2.7.1.-). Catalysed by N-acetylmuramate 1-kinase: FQS62_005275.
- Chitin => Chitobiose. Chitin + H2O <=> Chitobiose + Chitin (R02334, EC 3.2.1.14). Catalysed by chitinase: FQS62_002970, FQS62_015685.
- Chitobiose => N-Acetyl-D-glucosamine. Chitobiose + H2O <=> 2 N-Acetyl-D-glucosamine (R00022, EC 3.2.1.52). Catalysed by beta-N-acetylhexosaminidase: nagZ (FQS62_016490); hexosaminidase: FQS62_018935.
- alpha-D-Glucose 6-phosphate <=> beta-D-Fructose 6-phosphate (R02740, EC 5.3.1.9). Catalysed by glucose-6-phosphate isomerase: pgi (FQS62_008590).
- alpha-D-Glucose 6-phosphate <=> D-Fructose 6-phosphate (R13199, EC 5.3.1.9). Catalysed by glucose-6-phosphate isomerase: pgi.
- D-Glucose 1-phosphate => dTDP-glucose. dTTP + D-Glucose 1-phosphate <=> Diphosphate + dTDP-glucose (R02328, EC 2.7.7.24). Catalysed by glucose-1-phosphate thymidylyltransferase: rfbA (FQS62_002815).
- D-Mannose => D-Mannose 6-phosphate. Protein N(pi)-phospho-L-histidine + D-Mannose <=> Protein histidine + D-Mannose 6-phosphate (R02630, EC 2.7.1.191). Catalysed by mannose PTS system EIIA component: FQS62_005150.
- D-Fructose => D-Fructose 6-phosphate. ATP + D-Fructose <=> ADP + D-Fructose 6-phosphate (R00760, EC 2.7.1.4). Catalysed by fructokinase: FQS62_010050.

Modules complete in this genome
- UDP-Glc biosynthesis, Glc => UDP-Glc (M00549)
- UDP-MurNAc biosynthesis, anhMurNAc => UDP-MurNAc (M00996)
- GDP-Man biosynthesis, Fru-6P => GDP-Man (M01000)
